Degradation of aromatic compounds - Pseudomonas aeruginosa M18
KEGG pathway paf01220
Organism: Pseudomonas aeruginosa M18 (Prokaryotes > Bacteria > other Gammaproteobacteria > Pseudomonas)
Genes are placed on KEGG's reference pathway by orthology. The organism may not use every step.
Class: Pathway map

## Benzoate degradation, benzoate => catechol / methylbenzoate => methylcatechol (module M00551, complete in this genome)
(1) Benzoate => (1R,6S)-1,6-Dihydroxycyclohexa-2,4-diene-1-carboxylate. Benzoate + NADH + H+ + Oxygen <=> (1R,6S)-1,6-Dihydroxycyclohexa-2,4-diene-1-carboxylate + NAD+ (R05621, EC 1.14.12.10). Catalysed by benzoate/toluate 1,2-dioxygenase subunit alpha: xylX (PAM18_2521); benzoate/toluate 1,2-dioxygenase subunit beta: xylY (PAM18_2522); benzoate/toluate 1,2-dioxygenase reductase component: xylZ (PAM18_2523).
(2) (1R,6S)-1,6-Dihydroxycyclohexa-2,4-diene-1-carboxylate => Catechol. (1R,6S)-1,6-Dihydroxycyclohexa-2,4-diene-1-carboxylate + NAD+ <=> Catechol + NADH + CO2 + H+ (R00813, EC 1.3.1.25). Catalysed by dihydroxycyclohexadiene carboxylate dehydrogenase: benD (PAM18_2524).
(3) New starting compound: Toluate => cis-1,2-Dihydroxy-4-methylcyclohexa-3,5-diene-1-carboxylate. Toluate + Oxygen + NADH + H+ <=> cis-1,2-Dihydroxy-4-methylcyclohexa-3,5-diene-1-carboxylate + NAD+ (R05290, EC 1.14.12.-). Catalysed by benzoate/toluate 1,2-dioxygenase subunit alpha: xylX; benzoate/toluate 1,2-dioxygenase subunit beta: xylY; benzoate/toluate 1,2-dioxygenase reductase component: xylZ.
(4) cis-1,2-Dihydroxy-4-methylcyclohexa-3,5-diene-1-carboxylate => 4-Methylcatechol. cis-1,2-Dihydroxy-4-methylcyclohexa-3,5-diene-1-carboxylate + NAD+ <=> 4-Methylcatechol + CO2 + NADH + H+ (R05292, EC 1.3.1.67). Catalysed by dihydroxycyclohexadiene carboxylate dehydrogenase: benD.
(5) New starting compound: o-Toluate => 1,2-Dihydroxy-6-methylcyclohexa-3,5-dienecarboxylate. o-Toluate + Oxygen + NADH + H+ <=> 1,2-Dihydroxy-6-methylcyclohexa-3,5-dienecarboxylate + NAD+ (R05428, EC 1.14.12.-). Catalysed by benzoate/toluate 1,2-dioxygenase subunit alpha: xylX; benzoate/toluate 1,2-dioxygenase subunit beta: xylY; benzoate/toluate 1,2-dioxygenase reductase component: xylZ.
(6) 1,2-Dihydroxy-6-methylcyclohexa-3,5-dienecarboxylate => 2,3-Dihydroxytoluene. 1,2-Dihydroxy-6-methylcyclohexa-3,5-dienecarboxylate + NAD+ <=> 2,3-Dihydroxytoluene + NADH + CO2 + H+ (R05314, EC 1.3.1.68). Catalysed by dihydroxycyclohexadiene carboxylate dehydrogenase: benD.
(7) New starting compound: m-Methylbenzoate => 1,6-Dihydroxy-5-methylcyclohexa-2,4-dienecarboxylate. m-Methylbenzoate + NADH + Oxygen + H+ <=> 1,6-Dihydroxy-5-methylcyclohexa-2,4-dienecarboxylate + NAD+ (R05665, EC 1.14.12.-). Catalysed by benzoate/toluate 1,2-dioxygenase subunit alpha: xylX; benzoate/toluate 1,2-dioxygenase subunit beta: xylY; benzoate/toluate 1,2-dioxygenase reductase component: xylZ.
(8) 1,6-Dihydroxy-5-methylcyclohexa-2,4-dienecarboxylate => 2,3-Dihydroxytoluene. 1,6-Dihydroxy-5-methylcyclohexa-2,4-dienecarboxylate + NAD+ <=> 2,3-Dihydroxytoluene + CO2 + NADH + H+ (R05309, EC 1.3.1.-). Catalysed by dihydroxycyclohexadiene carboxylate dehydrogenase: benD.

## Homoprotocatechuate degradation, homoprotocatechuate => 2-oxohept-3-enedioate (module M00533, complete in this genome)
(1) 3,4-Dihydroxyphenylacetate => 2-Hydroxy-5-carboxymethylmuconate semialdehyde. 3,4-Dihydroxyphenylacetate + Oxygen <=> 2-Hydroxy-5-carboxymethylmuconate semialdehyde (R03303, EC 1.13.11.15). Catalysed by 3,4-dihydroxyphenylacetate 2,3-dioxygenase: hpcB (PAM18_0815).
(2) 2-Hydroxy-5-carboxymethylmuconate semialdehyde => 5-Carboxymethyl-2-hydroxymuconate. 2-Hydroxy-5-carboxymethylmuconate semialdehyde + NAD+ + H2O <=> 5-Carboxymethyl-2-hydroxymuconate + NADH + H+ (R04418, EC 1.2.1.60). Catalysed by 5-carboxymethyl-2-hydroxymuconic-semialdehyde dehydrogenase: hpcC (PAM18_0816).
(3) 5-Carboxymethyl-2-hydroxymuconate <=> 5-Carboxy-2-oxohept-3-enedioate (R04379, EC 5.3.3.10). Catalysed by 5-carboxymethyl-2-hydroxymuconate isomerase: hpcD (PAM18_0814), PAM18_3079.
(4) 5-Carboxy-2-oxohept-3-enedioate => 2-Hydroxyhepta-2,4-dienedioate. 5-Carboxy-2-oxohept-3-enedioate <=> 2-Hydroxyhepta-2,4-dienedioate + CO2 (R04380, EC 4.1.1.68). Catalysed by 5-oxopent-3-ene-1,2,5-tricarboxylate decarboxylase / 2-hydroxyhepta-2,4-diene-1,7-dioate isomerase: PAM18_0817, PAM18_0818.
(5) 2-Hydroxyhepta-2,4-dienedioate => 2-Oxohept-3-enedioate. 2-Oxohept-3-enedioate <=> 2-Hydroxyhepta-2,4-dienedioate (R04134, EC 5.3.3.-). Catalysed by 5-oxopent-3-ene-1,2,5-tricarboxylate decarboxylase / 2-hydroxyhepta-2,4-diene-1,7-dioate isomerase: PAM18_0817, PAM18_0818.

## Catechol ortho-cleavage, catechol => 3-oxoadipate (module M00568, complete in this genome)
(1) Catechol => cis,cis-Muconate. Catechol + Oxygen <=> cis,cis-Muconate (R00817, EC 1.13.11.1). Catalysed by catechol 1,2-dioxygenase: catA (PAM18_2532).
(2) cis,cis-Muconate <=> (S)-5-Oxo-2,5-dihydrofuran-2-acetate (R06989, EC 5.5.1.1). Catalysed by muconate cycloisomerase: catB (PAM18_2530).
(3) (S)-5-Oxo-2,5-dihydrofuran-2-acetate <=> 2-Oxo-2,3-dihydrofuran-5-acetate (R06990, EC 5.3.3.4). Catalysed by muconolactone D-isomerase: catC (PAM18_2531).
(4) 2-Oxo-2,3-dihydrofuran-5-acetate => 3-Oxoadipate. 2-Oxo-2,3-dihydrofuran-5-acetate + H2O <=> 3-Oxoadipate (R02991, EC 3.1.1.24). Catalysed by 3-oxoadipate enol-lactonase: pcaD (PAM18_0227), PAM18_0479, PAM18_1745.

## Further reactions
4-Hydroxy-2-oxopentanoate => Pyruvate + Acetaldehyde. Acetaldehyde + Pyruvate <=> 4-Hydroxy-2-oxopentanoate (R00750, EC 4.1.3.39). Catalysed by 4-hydroxy 2-oxovalerate aldolase: PAM18_3945.
p-Cumate => cis-2,3-Dihydroxy-2,3-dihydro-p-cumate. p-Cumate + Oxygen + NADH + H+ <=> cis-2,3-Dihydroxy-2,3-dihydro-p-cumate + NAD+ (R05247, EC 1.14.12.25). Catalysed by p-cumate 2,3-dioxygenase subunit alpha: PAM18_2960; p-cumate 2,3-dioxygenase subunit beta: PAM18_2958.
4-Methylcatechol => 3-Methyl-cis,cis-hexadienedioate. 4-Methylcatechol + Oxygen <=> 3-Methyl-cis,cis-hexadienedioate (R05299, EC 1.13.11.1). Catalysed by catechol 1,2-dioxygenase: catA.
3-Methyl-cis,cis-hexadienedioate <=> 3-Methylmuconolactone (R09229, EC 5.5.1.1). Catalysed by muconate cycloisomerase: catB.
Toluate => cis-1,2-Dihydroxy-4-methylcyclohexa-3,5-diene-1-carboxylate. Toluate + Oxygen + NADPH + H+ <=> cis-1,2-Dihydroxy-4-methylcyclohexa-3,5-diene-1-carboxylate + NADP+ (R05291, EC 1.14.12.-). Catalysed by benzoate/toluate 1,2-dioxygenase subunit alpha: xylX; benzoate/toluate 1,2-dioxygenase subunit beta: xylY; benzoate/toluate 1,2-dioxygenase reductase component: xylZ.
cis-1,2-Dihydroxy-4-methylcyclohexa-3,5-diene-1-carboxylate => 4-Methylcatechol. cis-1,2-Dihydroxy-4-methylcyclohexa-3,5-diene-1-carboxylate + NADP+ <=> 4-Methylcatechol + CO2 + NADPH + H+ (R05293, EC 1.3.1.67). Catalysed by dihydroxycyclohexadiene carboxylate dehydrogenase: benD.
3,4-Dihydroxybenzoate => 3-Carboxy-cis,cis-muconate. 3,4-Dihydroxybenzoate + Oxygen <=> 3-Carboxy-cis,cis-muconate (R01631, EC 1.13.11.3). Catalysed by protocatechuate 3,4-dioxygenase, alpha subunit: pcaG (PAM18_0155); protocatechuate 3,4-dioxygenase, beta subunit: pcaH (PAM18_0154).
3-Carboxy-cis,cis-muconate => 2-Carboxy-2,5-dihydro-5-oxofuran-2-acetate. 2-Carboxy-2,5-dihydro-5-oxofuran-2-acetate <=> 3-Carboxy-cis,cis-muconate (R03307, EC 5.5.1.2). Catalysed by 3-carboxy-cis,cis-muconate cycloisomerase: pcaB (PAM18_0226).
2-Carboxy-2,5-dihydro-5-oxofuran-2-acetate => 2-Oxo-2,3-dihydrofuran-5-acetate. 2-Carboxy-2,5-dihydro-5-oxofuran-2-acetate <=> 2-Oxo-2,3-dihydrofuran-5-acetate + CO2 (R03470, EC 4.1.1.44). Catalysed by 4-carboxymuconolactone decarboxylase: pcaC (PAM18_0228), PAM18_4577.
4-Hydroxybenzoate => 3,4-Dihydroxybenzoate. 4-Hydroxybenzoate + Oxygen + NADPH + H+ <=> 3,4-Dihydroxybenzoate + NADP+ + H2O (R01298, EC 1.14.13.2). Catalysed by p-hydroxybenzoate 3-monooxygenase: pobA (PAM18_0243).
Benzoate => (1R,6S)-1,6-Dihydroxycyclohexa-2,4-diene-1-carboxylate. Benzoate + NADPH + H+ + Oxygen <=> (1R,6S)-1,6-Dihydroxycyclohexa-2,4-diene-1-carboxylate + NADP+ (R05622, EC 1.14.12.10). Catalysed by benzoate/toluate 1,2-dioxygenase subunit alpha: xylX; benzoate/toluate 1,2-dioxygenase subunit beta: xylY; benzoate/toluate 1,2-dioxygenase reductase component: xylZ.
Phenol => 4-Hydroxybenzoate. 4-Hydroxybenzoate <=> Phenol + CO2 (R01238, EC 4.1.1.61). Catalysed by flavin prenyltransferase: PAM18_0921.
4-Hydroxyphenylacetate => 3,4-Dihydroxyphenylacetate. 4-Hydroxyphenylacetate + Oxygen + NADH + H+ <=> 3,4-Dihydroxyphenylacetate + NAD+ + H2O (R02698, EC 1.14.14.9). Catalysed by 4-hydroxyphenylacetate 3-monooxygenase: hpaA (PAM18_0849); flavin reductase (NADH): hpaC (PAM18_0848).
1-Hydroxymethylnaphthalene => 1-Naphthaldehyde. 1-Hydroxymethylnaphthalene + NAD+ <=> 1-Naphthaldehyde + NADH + H+ (R06917, EC 1.1.1.1). Catalysed by S-(hydroxymethyl)glutathione dehydrogenase / alcohol dehydrogenase: adhC (PAM18_1317); alcohol dehydrogenase, propanol-preferring: adhA (PAM18_5547).
(2-Naphthyl)methanol => 2-Naphthaldehyde. (2-Naphthyl)methanol + NAD+ <=> 2-Naphthaldehyde + NADH + H+ (R06927, EC 1.1.1.1). Catalysed by S-(hydroxymethyl)glutathione dehydrogenase / alcohol dehydrogenase: adhC; alcohol dehydrogenase, propanol-preferring: adhA.
2-Fluorobenzoate => 6-Fluorocyclohexadiene-cis,cis-1,2-diol-1-carboxylate. 2-Fluorobenzoate + NADH + H+ + Oxygen <=> 6-Fluorocyclohexadiene-cis,cis-1,2-diol-1-carboxylate + NAD+ (R08101, EC 1.14.12.10). Catalysed by benzoate/toluate 1,2-dioxygenase subunit alpha: xylX; benzoate/toluate 1,2-dioxygenase subunit beta: xylY; benzoate/toluate 1,2-dioxygenase reductase component: xylZ.
3-Fluorobenzoate => 5-Fluorocyclohexadiene-cis,cis-1,2-diol-1-carboxylate. 3-Fluorobenzoate + NADH + H+ + Oxygen <=> 5-Fluorocyclohexadiene-cis,cis-1,2-diol-1-carboxylate + NAD+ (R08109, EC 1.14.12.10). Catalysed by benzoate/toluate 1,2-dioxygenase subunit alpha: xylX; benzoate/toluate 1,2-dioxygenase subunit beta: xylY; benzoate/toluate 1,2-dioxygenase reductase component: xylZ.
5-Fluorocyclohexadiene-cis,cis-1,2-diol-1-carboxylate => 4-Fluorocatechol. 5-Fluorocyclohexadiene-cis,cis-1,2-diol-1-carboxylate + NAD+ <=> 4-Fluorocatechol + NADH + CO2 + H+ (R08112, EC 1.3.1.25). Catalysed by dihydroxycyclohexadiene carboxylate dehydrogenase: benD.
4-Fluorobenzoate => 4-Fluorocyclohexadiene-cis,cis-1,2-diol-1-carboxylate. 4-Fluorobenzoate + NADH + H+ + Oxygen <=> 4-Fluorocyclohexadiene-cis,cis-1,2-diol-1-carboxylate + NAD+ (R08110, EC 1.14.12.10). Catalysed by benzoate/toluate 1,2-dioxygenase subunit alpha: xylX; benzoate/toluate 1,2-dioxygenase subunit beta: xylY; benzoate/toluate 1,2-dioxygenase reductase component: xylZ.
4-Fluorocyclohexadiene-cis,cis-1,2-diol-1-carboxylate => 4-Fluorocatechol. 4-Fluorocyclohexadiene-cis,cis-1,2-diol-1-carboxylate + NAD+ <=> 4-Fluorocatechol + NADH + CO2 + H+ (R08113, EC 1.3.1.25). Catalysed by dihydroxycyclohexadiene carboxylate dehydrogenase: benD.

## Modules complete in this genome
Homoprotocatechuate degradation, homoprotocatechuate => 2-oxohept-3-enedioate (M00533)
Benzoate degradation, benzoate => catechol / methylbenzoate => methylcatechol (M00551)
Catechol ortho-cleavage, catechol => 3-oxoadipate (M00568)
